Organism: Escherichia coli
Category: Metabolic

Description:
Phospholipids are membrane components in E. coli. The major phospholipids of E. coli are phosphatidylethanolamine, phosphatidylglycerol and cardiolipin. All phospholipids contain sn-glycerol-3-phosphate esterified with fatty acids at the sn-1 and sn-2 positions. The reaction starts from a glycerone phosphate (dihydroxyacetone phosphate) produced in glycolysis. The glycerone phosphate is transformed to a sn-glycerol 3-phosphate (glycerol 3 phosphate) by NADPH driven glycerol-3-phosphate dehydrogenase. Sn-glycerol 3-phosphate is transformed to a 1-acyl-sn-glycerol 3-phosphate(1-oleyl-2-lyso-phosphatidate , 1-palmitoylglycerol 3-phosphate , 1-stearoyl-sn-glycerol 3-phosphate). This can be achieve by a sn-glycerol-3-phosphate 1-0-acyltransferase that interacts either with a long-chain acyl-CoA or with an acyl-[acp]. The 1-acyl-sn-glycerol 3-phosphate is transformed into a 1,2-diacyl-sn-glycerol 3-phosphate through a 1-acylglycerol-3-phosphate O-acyltransferase. This compound is then converted into a CPD-diacylglycerol through a CTP (phosphatidate cytididyltransferase. CPD-diacylglycerol can be transformed either to a L-1-phosphatidylserine or a L-1-phosphatidylglycerol-phosphate through a phosphatidylserine synthase or a phosphatidylglycerophosphate synthase respectively. The L-1-phosphatidylserine transforms into L-1-phosphatidylethanolamine through a phosphatidylserine decarboxylase, o the other hand L-1-phosphatidylglycerol-phosphate gets transformed into a L-1-phosphatidyl-glycerol through a phosphatidylglycerophosphatase. These 2 products combines produce a cardiolipin and a ethanolamine. The L-1 phosphatidyl-glycerol can also interact with cardiolipin synthase resulting in a glycerol and a cardiolipin.

References:
PMID 26443744

Pathway: Phospholipid Biosynthesis CL(12:0/14:1(11Z)/15:1(11Z)/27:0) (PW757895)